Phosphonate and phosphinate metabolism in Staphylococcus aureus (strain ECT-R 2)
Subsystem of Path2Models BMID000000142376, a genome-scale metabolic model of Staphylococcus aureus (strain ECT-R 2). It holds 1 reaction and 1 gene.
The model assigns no subsystems; reactions are grouped by the KEGG pathway of their KEGG reaction, so a group may be only a fragment of its pathway. Arrows are two-way because the pipeline did not curate directions.

reaction | equation | compartment | EC | gene rule | PMID
acetyl-CoA:demethylphosphinothricin N-acetyltransferase | H(+) + CoA + N-acetyl demethylphosphinothricin <=> acetyl-CoA(4-) + demethyl-phosphinothricin | intracellular | 2.3.1.- | ECTR2_2381 | -